Chlamydomonas reinhardtii strain CC-503_GCF_000002595.2.seed (wupeng1998/PEAR): Phenylalanine metabolism
Organism: Chlamydomonas reinhardtii
4 reactions and 15 genes.
The model file names no subsystems; reactions are grouped by the subsystem or pathway that their identifiers have in BiGG, VMH, KEGG or MetaCyc, so a group may be only a fragment of its pathway.

1. acetaldehyde:NAD+ oxidoreductase (CoA-acetylating), EC 1.2.1.10
   NAD + CoA + Acetaldehyde <-> NADH + Acetyl-CoA + H+  (cytosol)
   Genes: XP_001699167.1 or XP_042915231.1 or XP_042915824.1 or XP_001699167.1 or XP_042915231.1 or XP_042921179.1 or XP_042926444.1 or XP_042915824.1 or XP_001692728.2

2. L-phenylalanine carboxy-lyase (phenylethylamine-forming), EC 4.1.1.28, 4.1.1.53
   L-Phenylalanine + H+ -> CO2 + Phenethylamine  (cytosol)
   Genes: XP_042928513.1

3. L-Phenylalanine:2-oxoglutarate aminotransferase, EC 2.6.1.1, 2.6.1.5, 2.6.1.57
   2-Oxoglutarate + L-Phenylalanine <-> L-Glutamate + Phenylpyruvate  (cytosol)
   Genes: XP_001690216.1 or XP_042927697.1 or XP_042928602.1 or XP_001695040.1 or XP_001700039.1 or XP_001695905.1

4. Phenylpyruvate:oxygen oxidoreductase (hydroxylating,decarboxylating), EC 1.13.11.27
   O2 + Phenylpyruvate -> CO2 + 2-Hydroxyphenylacetate  (cytosol)
   Genes: XP_001694723.1 or XP_001694722.2